Pathway: Biotin metabolism - Bacillus velezensis NAU-B3
KEGG pathway bamb00780
Organism: Bacillus velezensis NAU-B3 (Prokaryotes > Bacteria > Bacilli > Bacillus)
Projected from a reference pathway through KEGG orthologs, so not all of it need apply to this organism.
Class: Metabolism > Metabolism of cofactors and vitamins

Biotin biosynthesis, pimeloyl-ACP/CoA => biotin (module M00123, complete in this genome)
(1) Pimeloyl-[acyl-carrier protein] => 8-Amino-7-oxononanoate. Pimeloyl-[acyl-carrier protein] + L-Alanine <=> 8-Amino-7-oxononanoate + Acyl-carrier protein + CO2 (R10124, EC 2.3.1.47). Catalysed by 8-amino-7-oxononanoate synthase: bioF (BAPNAU_1917).
(2) New starting compound: Pimeloyl-CoA => 8-Amino-7-oxononanoate. Pimeloyl-CoA + L-Alanine <=> 8-Amino-7-oxononanoate + CoA + CO2 (R03210, EC 2.3.1.47). Catalysed by 8-amino-7-oxononanoate synthase: bioF.
(3) 8-Amino-7-oxononanoate => 7,8-Diaminononanoate. Reaction R03231. No gene is listed for this step.
  Alternative to step 3: 8-Amino-7-oxononanoate => 7,8-Diaminononanoate. L-Lysine + 8-Amino-7-oxononanoate <=> L-2-Aminoadipate 6-semialdehyde + 7,8-Diaminononanoate (R10699, EC 2.6.1.105). Catalysed by lysine---8-amino-7-oxononanoate aminotransferase: bioA (BAPNAU_1916).
(4) 7,8-Diaminononanoate => Dethiobiotin. ATP + 7,8-Diaminononanoate + CO2 <=> ADP + Orthophosphate + Dethiobiotin (R03182, EC 6.3.3.3). Catalysed by dethiobiotin synthetase: bioD (BAPNAU_1918).
(5) Dethiobiotin => Biotin. Dethiobiotin + Sulfur donor + 2 S-Adenosyl-L-methionine + 2 e- + 2 H+ <=> Biotin + 2 L-Methionine + 2 5'-Deoxyadenosine (R01078, EC 2.8.1.6). Catalysed by biotin synthase: bioB (BAPNAU_1919).

Pimeloyl-ACP biosynthesis, BioC-BioH pathway, malonyl-ACP => pimeloyl-ACP (module M00572, partly present)
(1) Malonyl-[acyl-carrier protein] => Malonyl-[acp] methyl ester. Reaction R09543. No gene is listed for this step.
(2) Malonyl-[acp] methyl ester => 3-Ketoglutaryl-[acp] methyl ester. Malonyl-[acp] methyl ester + Malonyl-[acyl-carrier protein] <=> 3-Ketoglutaryl-[acp] methyl ester + CO2 + Acyl-carrier protein (R10115, EC 2.3.1.179). Catalysed by 3-oxoacyl-[acyl-carrier-protein] synthase II: fabF1 (BAPNAU_0527), fabF3 (BAPNAU_2661).
(3) 3-Ketoglutaryl-[acp] methyl ester => 3-Hydroxyglutaryl-[acp] methyl ester. 3-Ketoglutaryl-[acp] methyl ester + NADPH + H+ <=> 3-Hydroxyglutaryl-[acp] methyl ester + NADP+ (R10116, EC 1.1.1.100). Catalysed by 3-oxoacyl-[acyl-carrier protein] reductase: fabG1 (BAPNAU_0915), dfnC (BAPNAU_1382), ymfI (BAPNAU_2079), fabG5 (BAPNAU_2177).
(4) 3-Hydroxyglutaryl-[acp] methyl ester => Enoylglutaryl-[acp] methyl ester. 3-Hydroxyglutaryl-[acp] methyl ester <=> Enoylglutaryl-[acp] methyl ester + H2O (R10117, EC 4.2.1.59). Catalysed by 3-hydroxyacyl-[acyl-carrier-protein] dehydratase: fabZ (BAPNAU_3555).
(5) Enoylglutaryl-[acp] methyl ester => Glutaryl-[acp] methyl ester. Enoylglutaryl-[acp] methyl ester + NADPH + H+ <=> Glutaryl-[acp] methyl ester + NADP+ (R10118, EC 1.3.1.10). Catalysed by enoyl-[acyl-carrier protein] reductase I: fabI (BAPNAU_2622).
(6) Glutaryl-[acp] methyl ester => 3-Ketopimeloyl-[acp] methyl ester. Glutaryl-[acp] methyl ester + Malonyl-[acyl-carrier protein] <=> 3-Ketopimeloyl-[acp] methyl ester + CO2 + Acyl-carrier protein (R10119, EC 2.3.1.179). Catalysed by 3-oxoacyl-[acyl-carrier-protein] synthase II: fabF1, fabF3.
(7) 3-Ketopimeloyl-[acp] methyl ester => 3-Hydroxypimeloyl-[acp] methyl ester. 3-Ketopimeloyl-[acp] methyl ester + NADPH + H+ <=> 3-Hydroxypimeloyl-[acp] methyl ester + NADP+ (R10120, EC 1.1.1.100). Catalysed by 3-oxoacyl-[acyl-carrier protein] reductase: fabG1, dfnC, ymfI, fabG5.
(8) 3-Hydroxypimeloyl-[acp] methyl ester => Enoylpimeloyl-[acp] methyl ester. 3-Hydroxypimeloyl-[acp] methyl ester <=> Enoylpimeloyl-[acp] methyl ester + H2O (R10121, EC 4.2.1.59). Catalysed by 3-hydroxyacyl-[acyl-carrier-protein] dehydratase: fabZ.
(9) Enoylpimeloyl-[acp] methyl ester => Pimeloyl-[acyl-carrier protein] methyl ester. Enoylpimeloyl-[acp] methyl ester + NADPH + H+ <=> Pimeloyl-[acyl-carrier protein] methyl ester + NADP+ (R10122, EC 1.3.1.10). Catalysed by enoyl-[acyl-carrier protein] reductase I: fabI.
(10) Pimeloyl-[acyl-carrier protein] methyl ester => Pimeloyl-[acyl-carrier protein]. Reaction R09725. No gene is listed for this step.

Further reactions
  Pimelate => Pimeloyl-CoA. ATP + Pimelate + CoA <=> AMP + Diphosphate + Pimeloyl-CoA (R03209, EC 6.2.1.14). Catalysed by 6-carboxyhexanoate--CoA ligase: bioW (BAPNAU_1915).
  Long-chain acyl-[acyl-carrier protein] => Pimeloyl-[acyl-carrier protein]. Long-chain acyl-[acyl-carrier protein] + 2 Reduced flavodoxin + 3 Oxygen <=> Pimeloyl-[acyl-carrier protein] + n-Alkanal + 2 Oxidized flavodoxin + 3 H2O (R10123, EC 1.14.14.46). Catalysed by pimeloyl-[acyl-carrier protein] synthase: bioI (BAPNAU_1920).
  8-Amino-7-(carboxyamino)nonanoate => Dethiobiotin. 8-Amino-7-(carboxyamino)nonanoate + ATP <=> Dethiobiotin + ADP + Orthophosphate (R12934, EC 6.3.3.3). Catalysed by dethiobiotin synthetase: bioD.
  Biotin => Biotinyl-5'-AMP. ATP + Biotin <=> Diphosphate + Biotinyl-5'-AMP (R01074, EC 6.3.4.15). Catalysed by BirA family transcriptional regulator, biotin operon repressor / biotin---[acetyl-CoA-carboxylase] ligase: birA (BAPNAU_1528).
  Biotinyl-5'-AMP => Holo-[carboxylase]. Biotinyl-5'-AMP + Apo-[carboxylase] <=> AMP + Holo-[carboxylase] (R05145, EC 6.3.4.15). Catalysed by BirA family transcriptional regulator, biotin operon repressor / biotin---[acetyl-CoA-carboxylase] ligase: birA.

Modules complete in this genome
  Biotin biosynthesis, pimeloyl-ACP/CoA => biotin (M00123)
  Biotin biosynthesis, BioI pathway, long-chain-acyl-ACP => pimeloyl-ACP => biotin (M00573)
  Biotin biosynthesis, BioW pathway, pimelate => pimeloyl-CoA => biotin (M00577)
